Galactose metabolism in Mycoplasma mobile 163K
Subsystem of KBase model GCF_000008365.1, a genome-scale metabolic model of Mycoplasma mobile 163K. It holds 4 reactions and 4 genes.
The model file names no subsystems; reactions are grouped by the subsystem or pathway that their identifiers have in BiGG, VMH, KEGG or MetaCyc, so a group may be only a fragment of its pathway.

- ATP + D-Tagatose 6-phosphate <-> ADP + H+ + D-Tagatose 1,6-biphosphate in the cytosol. ATP:D-tagatose-6-phosphate 1-phosphotransferase (EC 2.7.1.11, 2.7.1.144, 2.7.1.56), encoded by MMOB_RS01720.
- UDP-glucose <-> UDP-galactose in the cytosol. UDPglucose 4-epimerase (EC 5.1.3.2), encoded by MMOB_RS01045.
- UDP-galactose <-> UDP-D-galacto-1,4-furanose in the cytosol. UDP-D-galactopyranose furanomutase (EC 5.4.99.9), encoded by MMOB_RS02275.
- H2O + Sucrose -> D-Glucose + D-Fructose in the cytosol. sucrose glucohydrolase (EC 3.2.1.10, 3.2.1.20, 3.2.1.48), encoded by MMOB_RS02160.